Glycosaminoglycan degradation in Lactococcus lactis subsp. lactis IO-1
Subsystem of Path2Models BMID000000142629, a genome-scale metabolic model of Lactococcus lactis subsp. lactis IO-1. It holds 2 reactions and 1 gene.
The model assigns no subsystems; reactions are grouped by the KEGG pathway of their KEGG reaction, so a group may be only a fragment of its pathway. Arrows are two-way because the pipeline did not curate directions.

1. R07809_c (MNXR17571_i), EC 3.2.1.52
   H2O + MNXM9280 ⇌ N-acetyl-D-galactosamine + MNXM9325  (intracellular)
   Genes: lilo_1411

2. R07810_c (MNXR17572_i), EC 3.2.1.52
   H2O + MNXM7904 ⇌ N-acetyl-D-galactosamine + MNXM9325  (intracellular)
   Genes: lilo_1411